A KEGG organism pathway
Organism: Listeria monocytogenes WSLC1042 (serotype 4b) (Prokaryotes > Bacteria > Bacilli > Listeria)
Derived from the reference map by orthology, which does not show that the pathway is active here.

[Reaction sequence 1]
1) Pyruvate => (S)-2-Acetolactate. (S)-2-Acetolactate + CO2 <=> 2 Pyruvate (R00226, EC 2.2.1.6). Catalysed by acetolactate synthase I/II/III large subunit: AX24_07680, AX24_07800; acetolactate synthase I/III small subunit: AX24_07685.
2) (S)-2-Acetolactate <=> 3-Hydroxy-3-methyl-2-oxobutanoic acid (R05071, EC 1.1.1.86). Catalysed by ketol-acid reductoisomerase: AX24_07695.
3) 3-Hydroxy-3-methyl-2-oxobutanoic acid => (R)-2,3-Dihydroxy-3-methylbutanoate. (R)-2,3-Dihydroxy-3-methylbutanoate + NADP+ <=> 3-Hydroxy-3-methyl-2-oxobutanoic acid + NADPH + H+ (R04440, EC 1.1.1.86). Catalysed by ketol-acid reductoisomerase: AX24_07695.
- Alternative to steps 2-3: (S)-2-Acetolactate => (R)-2,3-Dihydroxy-3-methylbutanoate. (R)-2,3-Dihydroxy-3-methylbutanoate + NADP+ <=> (S)-2-Acetolactate + NADPH + H+ (R04439, EC 1.1.1.86). Catalysed by ketol-acid reductoisomerase: AX24_07695.
4) (R)-2,3-Dihydroxy-3-methylbutanoate => 3-Methyl-2-oxobutanoic acid. (R)-2,3-Dihydroxy-3-methylbutanoate <=> 3-Methyl-2-oxobutanoic acid + H2O (R04441, EC 4.2.1.9). Catalysed by dihydroxy-acid dehydratase: AX24_07675.
5) 3-Methyl-2-oxobutanoic acid <=> L-Valine. L-Valine + 2-Oxoglutarate <=> 3-Methyl-2-oxobutanoic acid + L-Glutamate (R01214, EC 2.6.1.42). Catalysed by branched-chain amino acid aminotransferase: AX24_02275.
6) New starting compound: 2-Oxobutanoate => (S)-2-Aceto-2-hydroxybutanoate. Pyruvate + 2-Oxobutanoate <=> (S)-2-Aceto-2-hydroxybutanoate + CO2 (R08648, EC 2.2.1.6). Catalysed by acetolactate synthase I/II/III large subunit: AX24_07680, AX24_07800; acetolactate synthase I/III small subunit: AX24_07685.
7) (S)-2-Aceto-2-hydroxybutanoate <=> (R)-3-Hydroxy-3-methyl-2-oxopentanoate (R05069, EC 1.1.1.86). Catalysed by ketol-acid reductoisomerase: AX24_07695.
8) (R)-3-Hydroxy-3-methyl-2-oxopentanoate => (R)-2,3-Dihydroxy-3-methylpentanoate. (R)-2,3-Dihydroxy-3-methylpentanoate + NADP+ <=> (R)-3-Hydroxy-3-methyl-2-oxopentanoate + NADPH + H+ (R05068, EC 1.1.1.86). Catalysed by ketol-acid reductoisomerase: AX24_07695.
9) (R)-2,3-Dihydroxy-3-methylpentanoate => (S)-3-Methyl-2-oxopentanoic acid. (R)-2,3-Dihydroxy-3-methylpentanoate <=> (S)-3-Methyl-2-oxopentanoic acid + H2O (R05070, EC 4.2.1.9). Catalysed by dihydroxy-acid dehydratase: AX24_07675.
10) (S)-3-Methyl-2-oxopentanoic acid <=> L-Isoleucine. L-Isoleucine + 2-Oxoglutarate <=> (S)-3-Methyl-2-oxopentanoic acid + L-Glutamate (R02199, EC 2.6.1.42). Catalysed by branched-chain amino acid aminotransferase: AX24_02275.

[Reaction sequence 2]
1) Oxaloacetate + Acetyl-CoA => Citrate. Citrate + CoA <=> Acetyl-CoA + H2O + Oxaloacetate (R00351, EC 2.3.3.1, 2.3.3.5). Catalysed by citrate synthase: AX24_05355.
2) Citrate => Isocitrate. Citrate <=> cis-Aconitate + H2O (R01325, EC 4.2.1.3). Catalysed by aconitate hydratase: AX24_05750. Then: Isocitrate <=> cis-Aconitate + H2O (R01900, EC 4.2.1.3). Catalysed by aconitate hydratase: AX24_05750. Alternatively: Citrate <=> Isocitrate (R01324, EC 4.2.1.3). Catalysed by aconitate hydratase: AX24_05750.
3) Isocitrate => 2-Oxoglutarate. Isocitrate + NADP+ <=> Oxalosuccinate + NADPH + H+ (R01899, EC 1.1.1.42). Catalysed by isocitrate dehydrogenase: AX24_05350. Then: Oxalosuccinate <=> 2-Oxoglutarate + CO2 (R00268, EC 1.1.1.42). Catalysed by isocitrate dehydrogenase: AX24_05350. Alternatively: Isocitrate + NADP+ <=> 2-Oxoglutarate + CO2 + NADPH + H+ (R00267, EC 1.1.1.42). Catalysed by isocitrate dehydrogenase: AX24_05350.

[Reaction sequence 3]
1) L-Glutamate => N-Acetyl-L-glutamate. Acetyl-CoA + L-Glutamate <=> CoA + N-Acetyl-L-glutamate (R00259, EC 2.3.1.1). Catalysed by glutamate N-acetyltransferase / amino-acid N-acetyltransferase: AX24_05480.
2) N-Acetyl-L-glutamate => N-Acetyl-L-glutamate 5-phosphate. ATP + N-Acetyl-L-glutamate <=> ADP + N-Acetyl-L-glutamate 5-phosphate (R02649, EC 2.7.2.8). Catalysed by acetylglutamate kinase: AX24_05475.
3) N-Acetyl-L-glutamate 5-phosphate => N-Acetyl-L-glutamate 5-semialdehyde. N-Acetyl-L-glutamate 5-semialdehyde + Orthophosphate + NADP+ <=> N-Acetyl-L-glutamate 5-phosphate + NADPH + H+ (R03443, EC 1.2.1.38). Catalysed by N-acetyl-gamma-glutamyl-phosphate reductase: AX24_05485.
4) N-Acetyl-L-glutamate 5-semialdehyde => N-Acetylornithine. N-Acetylornithine + 2-Oxoglutarate <=> N-Acetyl-L-glutamate 5-semialdehyde + L-Glutamate (R02283, EC 2.6.1.11). Catalysed by acetylornithine/N-succinyldiaminopimelate aminotransferase: argD (AX24_05470).
5) N-Acetylornithine => L-Ornithine. N-Acetylornithine + L-Glutamate <=> L-Ornithine + N-Acetyl-L-glutamate (R02282, EC 2.3.1.35). Catalysed by glutamate N-acetyltransferase / amino-acid N-acetyltransferase: AX24_05480.

[Reaction sequence 4]
1) 3-Methyl-2-oxobutanoic acid + Acetyl-CoA => alpha-Isopropylmalate. alpha-Isopropylmalate + CoA <=> Acetyl-CoA + 3-Methyl-2-oxobutanoic acid + H2O (R01213, EC 2.3.3.13). Catalysed by 2-isopropylmalate synthase: AX24_07700.
2) alpha-Isopropylmalate => (2R,3S)-3-Isopropylmalate. alpha-Isopropylmalate <=> 2-Isopropylmaleate + H2O (R03968, EC 4.2.1.33). Catalysed by 3-isopropylmalate/(R)-2-methylmalate dehydratase large subunit: AX24_07710; 3-isopropylmalate/(R)-2-methylmalate dehydratase small subunit: leuD (AX24_07715). Then: (2R,3S)-3-Isopropylmalate <=> 2-Isopropylmaleate + H2O (R04001, EC 4.2.1.33). Catalysed by 3-isopropylmalate/(R)-2-methylmalate dehydratase large subunit: AX24_07710; 3-isopropylmalate/(R)-2-methylmalate dehydratase small subunit: leuD.
3) (2R,3S)-3-Isopropylmalate => 4-Methyl-2-oxopentanoate. (2R,3S)-3-Isopropylmalate + NAD+ <=> (2S)-2-Isopropyl-3-oxosuccinate + NADH + H+ (R04426, EC 1.1.1.85). Catalysed by 3-isopropylmalate dehydrogenase: AX24_07705. Then: 4-Methyl-2-oxopentanoate + CO2 <=> (2S)-2-Isopropyl-3-oxosuccinate (R01652). Non-enzymatic.

[Reaction sequence 5]
1) Pyruvate + Thiamin diphosphate => 2-(alpha-Hydroxyethyl)thiamine diphosphate. Pyruvate + Thiamin diphosphate <=> 2-(alpha-Hydroxyethyl)thiamine diphosphate + CO2 (R00014, EC 1.2.4.1, 2.2.1.6). Catalysed by pyruvate dehydrogenase E1 component subunit alpha: AX24_02660; pyruvate dehydrogenase E1 component subunit beta: AX24_02665; acetolactate synthase I/II/III large subunit: AX24_07680, AX24_07800; acetolactate synthase I/III small subunit: AX24_07685.
2) 2-(alpha-Hydroxyethyl)thiamine diphosphate + Enzyme N6-(lipoyl)lysine <=> [Dihydrolipoyllysine-residue acetyltransferase] S-acetyldihydrolipoyllysine + Thiamin diphosphate (R03270, EC 1.2.4.1). Catalysed by pyruvate dehydrogenase E1 component subunit alpha: AX24_02660; pyruvate dehydrogenase E1 component subunit beta: AX24_02665.
3) [Dihydrolipoyllysine-residue acetyltransferase] S-acetyldihydrolipoyllysine => Acetyl-CoA + Enzyme N6-(dihydrolipoyl)lysine. Acetyl-CoA + Enzyme N6-(dihydrolipoyl)lysine <=> CoA + [Dihydrolipoyllysine-residue acetyltransferase] S-acetyldihydrolipoyllysine (R02569, EC 2.3.1.12). Catalysed by pyruvate dehydrogenase E2 component (dihydrolipoyllysine-residue acetyltransferase): AX24_02670.
- Alternative to steps 1-3: Pyruvate => Acetyl-CoA. Pyruvate + CoA + NAD+ <=> Acetyl-CoA + CO2 + NADH + H+ (R00209, EC 1.2.1.104). Catalysed by pyruvate dehydrogenase E1 component subunit alpha: AX24_02660; pyruvate dehydrogenase E1 component subunit beta: AX24_02665; dihydrolipoyl dehydrogenase: AX24_02675, AX24_04315; pyruvate dehydrogenase E2 component (dihydrolipoyllysine-residue acetyltransferase): AX24_02670. Alternatively: 2 Reduced ferredoxin + Acetyl-CoA + CO2 + 2 H+ <=> 2 Oxidized ferredoxin + Pyruvate + CoA (R01196, EC 1.2.7.1). Catalysed by pyruvate-ferredoxin/flavodoxin oxidoreductase: AX24_01450. Alternatively: Pyruvate + CoA + Oxidized flavodoxin <=> Acetyl-CoA + CO2 + Reduced flavodoxin (R10866, EC 1.2.8.1). Catalysed by pyruvate-ferredoxin/flavodoxin oxidoreductase: AX24_01450.
4) Enzyme N6-(dihydrolipoyl)lysine => Enzyme N6-(lipoyl)lysine. Enzyme N6-(dihydrolipoyl)lysine + NAD+ <=> Enzyme N6-(lipoyl)lysine + NADH + H+ (R07618, EC 1.8.1.4). Catalysed by dihydrolipoyl dehydrogenase: AX24_02675, AX24_04315.

[Reaction sequence 6 (genes listed for only part of it)]
1) Pyruvate => (R)-2-Methylmalate. Reaction R07399. No gene is listed for this step.
2) (R)-2-Methylmalate => 2-Methylmaleate. (R)-2-Methylmalate <=> 2-Methylmaleate + H2O (R03896, EC 4.2.1.35). Catalysed by 3-isopropylmalate/(R)-2-methylmalate dehydratase large subunit: AX24_07710; 3-isopropylmalate/(R)-2-methylmalate dehydratase small subunit: leuD.
3) 2-Methylmaleate => D-erythro-3-Methylmalate. 2-Methylmaleate + H2O <=> D-erythro-3-Methylmalate (R03898, EC 4.2.1.35). Catalysed by 3-isopropylmalate/(R)-2-methylmalate dehydratase large subunit: AX24_07710; 3-isopropylmalate/(R)-2-methylmalate dehydratase small subunit: leuD.
4) D-erythro-3-Methylmalate => 2-Oxobutanoate. 2-Oxobutanoate + CO2 + NADH + H+ <=> D-erythro-3-Methylmalate + NAD+ (R00994, EC 1.1.1.85). Catalysed by 3-isopropylmalate dehydrogenase: AX24_07705.

[Further reactions]
- L-Aspartate => 4-Phospho-L-aspartate. ATP + L-Aspartate <=> ADP + 4-Phospho-L-aspartate (R00480, EC 2.7.2.4). Catalysed by aspartate kinase: AX24_03560, AX24_04665, AX24_09765.
- 4-Phospho-L-aspartate => L-Aspartate 4-semialdehyde. L-Aspartate 4-semialdehyde + Orthophosphate + NADP+ <=> 4-Phospho-L-aspartate + NADPH + H+ (R02291, EC 1.2.1.11). Catalysed by aspartate-semialdehyde dehydrogenase: AX24_04670.
- Links 2-Oxoglutarate + L-Phenylalanine and L-Glutamate + Phenylpyruvate. L-Phenylalanine + 2-Oxoglutarate <=> Phenylpyruvate + L-Glutamate (R00694, EC 2.6.1.1). Catalysed by aspartate aminotransferase: AX24_07260.
- Links 2-Oxoglutarate + L-Tyrosine and L-Glutamate + 3-(4-Hydroxyphenyl)pyruvate. L-Tyrosine + 2-Oxoglutarate <=> 3-(4-Hydroxyphenyl)pyruvate + L-Glutamate (R00734, EC 2.6.1.1). Catalysed by aspartate aminotransferase: AX24_07260.
- 2-Oxoglutarate => Succinyl-CoA. 2-Oxoglutarate + CoA + NAD+ <=> Succinyl-CoA + CO2 + NADH + H+ (R08549, EC 1.2.1.105). Catalysed by dihydrolipoyl dehydrogenase: AX24_02675, AX24_04315.
- 2-Oxoadipate => Glutaryl-CoA. 2-Oxoadipate + CoA + NAD+ <=> Glutaryl-CoA + CO2 + NADH + H+ (R01933, EC 1.2.1.-). Catalysed by dihydrolipoyl dehydrogenase: AX24_02675, AX24_04315.
- (S)-2-Acetolactate => (R)-Acetoin. (S)-2-Acetolactate <=> (R)-Acetoin + CO2 (R02948, EC 4.1.1.5). Catalysed by acetolactate decarboxylase: AX24_07725.
- 3-Methyl-2-oxobutanoic acid => 2-Methylpropanoyl-CoA. 3-Methyl-2-oxobutanoic acid + CoA + NAD+ <=> 2-Methylpropanoyl-CoA + CO2 + NADH + H+ (R01210, EC 1.2.1.25). Catalysed by 2-oxoisovalerate dehydrogenase E1 component subunit alpha: AX24_04320; 2-oxoisovalerate dehydrogenase E1 component subunit beta: AX24_04325; dihydrolipoyl dehydrogenase: AX24_02675, AX24_04315; 2-oxoisovalerate dehydrogenase E2 component (dihydrolipoyl transacylase): AX24_04330.
- 2-Oxobutanoate <=> (S)-2-Aminobutanoate. (S)-2-Aminobutanoate + 2-Oxoglutarate <=> 2-Oxobutanoate + L-Glutamate (R10991, EC 2.6.1.42). Catalysed by branched-chain amino acid aminotransferase: AX24_02275.
- (S)-3-Methyl-2-oxopentanoic acid => (S)-2-Methylbutanoyl-CoA. (S)-3-Methyl-2-oxopentanoic acid + CoA + NAD+ <=> (S)-2-Methylbutanoyl-CoA + CO2 + NADH + H+ (R03171, EC 1.2.1.25). Catalysed by 2-oxoisovalerate dehydrogenase E1 component subunit alpha: AX24_04320; 2-oxoisovalerate dehydrogenase E1 component subunit beta: AX24_04325; dihydrolipoyl dehydrogenase: AX24_02675, AX24_04315; 2-oxoisovalerate dehydrogenase E2 component (dihydrolipoyl transacylase): AX24_04330.
- Oxaloacetate <=> L-Aspartate. L-Aspartate + 2-Oxoglutarate <=> Oxaloacetate + L-Glutamate (R00355, EC 2.6.1.1). Catalysed by aspartate aminotransferase: AX24_07260.
- alpha-Isopropylmalate => (2R,3S)-3-Isopropylmalate. (2R,3S)-3-Isopropylmalate <=> alpha-Isopropylmalate (R10170, EC 4.2.1.33). Catalysed by 3-isopropylmalate/(R)-2-methylmalate dehydratase large subunit: AX24_07710; 3-isopropylmalate/(R)-2-methylmalate dehydratase small subunit: leuD.
- (2R,3S)-3-Isopropylmalate => 4-Methyl-2-oxopentanoate. (2R,3S)-3-Isopropylmalate + NAD+ <=> 4-Methyl-2-oxopentanoate + CO2 + NADH + H+ (R10052, EC 1.1.1.85). Catalysed by 3-isopropylmalate dehydrogenase: AX24_07705.
- 4-Methyl-2-oxopentanoate <=> L-Leucine. L-Leucine + 2-Oxoglutarate <=> 4-Methyl-2-oxopentanoate + L-Glutamate (R01090, EC 2.6.1.42). Catalysed by branched-chain amino acid aminotransferase: AX24_02275.
- 4-Methyl-2-oxopentanoate => 3-Methylbutanoyl-CoA. 4-Methyl-2-oxopentanoate + CoA + NAD+ <=> 3-Methylbutanoyl-CoA + CO2 + NADH + H+ (R01651, EC 1.2.1.25). Catalysed by 2-oxoisovalerate dehydrogenase E1 component subunit alpha: AX24_04320; 2-oxoisovalerate dehydrogenase E1 component subunit beta: AX24_04325; dihydrolipoyl dehydrogenase: AX24_02675, AX24_04315; 2-oxoisovalerate dehydrogenase E2 component (dihydrolipoyl transacylase): AX24_04330.
- 2-(2'-Methylthio)ethylmalic acid <=> 3-(2'-Methylthio)ethylmalic acid (R08620, EC 4.2.1.170). Catalysed by 3-isopropylmalate/(R)-2-methylmalate dehydratase large subunit: AX24_07710.
- Links 2-Oxo-5-methylthiopentanoic acid and Homomethionine. 2-Oxo-5-methylthiopentanoic acid + L-Amino acid <=> Homomethionine + 2-Oxo acid (R08622, EC 2.6.1.-). Catalysed by branched-chain amino acid aminotransferase: AX24_02275.
- 2-(3'-Methylthio)propylmalic acid <=> 3-(3'-Methylthio)propylmalic acid (R08624, EC 4.2.1.170). Catalysed by 3-isopropylmalate/(R)-2-methylmalate dehydratase large subunit: AX24_07710.
- Links 2-Oxo-6-methylthiohexanoic acid and Dihomomethionine. 2-Oxo-6-methylthiohexanoic acid + L-Amino acid <=> Dihomomethionine + 2-Oxo acid (R08626, EC 2.6.1.-). Catalysed by branched-chain amino acid aminotransferase: AX24_02275.
- 2-(4'-Methylthio)butylmalic acid <=> 3-(4'-Methylthio)butylmalic acid (R08628, EC 4.2.1.170). Catalysed by 3-isopropylmalate/(R)-2-methylmalate dehydratase large subunit: AX24_07710.
- 2-(5'-Methylthio)pentylmalic acid <=> 3-(5'-Methylthio)pentylmalic acid (R08634, EC 4.2.1.170). Catalysed by 3-isopropylmalate/(R)-2-methylmalate dehydratase large subunit: AX24_07710.
- 2-(6'-Methylthio)hexylmalic acid <=> 3-(6'-Methylthio)hexylmalic acid (R08641, EC 4.2.1.170). Catalysed by 3-isopropylmalate/(R)-2-methylmalate dehydratase large subunit: AX24_07710.
- 2-(7'-Methylthio)heptylmalic acid <=> 3-(7'-Methylthio)heptylmalic acid (R08645, EC 4.2.1.170). Catalysed by 3-isopropylmalate/(R)-2-methylmalate dehydratase large subunit: AX24_07710.

This pathway is 2-Oxocarboxylic acid metabolism - Listeria monocytogenes WSLC1042 (serotype 4b).
KEGG pathway lmox01210
Class: Pathway map

2-Oxocarboxylic acids, also called 2-oxo acids and alpha-keto acids, are the most elementary set of metabolites that includes pyruvate (2-oxopropanoate), 2-oxobutanoate, oxaloacetate (2-oxosuccinate) and 2-oxoglutarate. This diagram illustrates the architecture of chain extension and modification reaction modules for 2-oxocarboxylic acids. The chain extension module RM001 is a tricarboxylic pathway where acetyl-CoA derived carbon is used to extend the chain length by one. The chain modification modules RM002 (including RM032) and RM033, together with a reductive amination step (RC00006 or RC00036), generate basic and branched-chain amino acids, respectively. The modification module RM030 is used in the biosynthesis of glucosinolates, a class of plant secondary metabolites, for conversion to oxime followed by addition of thio-glucose moiety. Furthermore, the chain extension from 2-oxoadipate to 2-oxosuberate is followed by coenzyme B biosynthesis in methonogenic archaea.

[Modules complete in this genome]
- Valine/isoleucine biosynthesis, pyruvate => valine / 2-oxobutanoate => isoleucine (M00019)
- Ornithine biosynthesis, glutamate => ornithine (M00028)
- Citrate cycle, first carbon oxidation, oxaloacetate => 2-oxoglutarate (M00010)
- Leucine biosynthesis, 2-oxoisovalerate => 2-oxoisocaproate (M00432)
- Pyruvate oxidation, pyruvate => acetyl-CoA (M00307)

[Related pathways]
- Citrate cycle (TCA cycle); Arginine biosynthesis; Alanine, aspartate and glutamate metabolism; Glycine, serine and threonine metabolism; Cysteine and methionine metabolism; Valine, leucine and isoleucine biosynthesis; Lysine biosynthesis; Lysine degradation; Pyruvate metabolism; Propanoate metabolism; Methane metabolism
